A KEGG organism pathway
Organism: Thermococcus sp. AM4 (Prokaryotes > Archaea > Methanobacteriota > Thermococcus)
The steps and any description are KEGG's general ones. This genome's genes are matched to them by orthology.

Reactions
* L-Tyrosine <=> 3-(4-Hydroxyphenyl)pyruvate. L-Tyrosine + 2-Oxoglutarate <=> 3-(4-Hydroxyphenyl)pyruvate + L-Glutamate (R00734, EC 2.6.1.1, 2.6.1.9). Catalysed by aspartate aminotransferase: TAM4_36; histidinol-phosphate aminotransferase: TAM4_1525, TAM4_983.

Name of this pathway: Novobiocin biosynthesis - Thermococcus sp. AM4
KEGG pathway tha00401
Class: Metabolism > Biosynthesis of other secondary metabolites
